RA4 (SystemsBioinformatics/pub-data): Ubiquinone and other terpenoid-quinone biosynthesis
Organism: Pseudomonas putida KT2440
16 reactions and 22 genes.

- 2-Oxoglutarate + L-Tyrosine <-> L-Glutamate + 3-(4-Hydroxyphenyl)pyruvate in the system. L-tyrosine:2-oxoglutarate aminotransferase (EC 2.6.1.1, 2.6.1.5, 2.6.1.9, 2.6.1.57), encoded by PP_4692 or PP_3786 or PP_0967 or PP_1972 or PP_3590.
- Oxygen + 3-(4-Hydroxyphenyl)pyruvate <-> CO2 + Homogentisate in the system. 4-Hydroxyphenylpyruvate:oxygen oxidoreductase (hydroxylating,decarboxylating) (EC 1.13.11.27), encoded by PP_3433 or PP_2554.
- H2O + 4-Hydroxybenzoyl-CoA <-> CoA + 4-Hydroxybenzoate in the system. 4-Hydroxybenzoyl-CoA hydrolase (EC 3.1.2.23), encoded by PP_1218.
- Pyruvate + 4-Hydroxybenzoate <-> Chorismate in the system. chorismate pyruvate-lyase (4-hydroxybenzoate-forming) (EC 4.1.3.40), encoded by PP_5317 or PP_3784.
- 4-Hydroxybenzoate + all-trans-Octaprenyl diphosphate <-> Diphosphate + 3-Octaprenyl-4-hydroxybenzoate in the system. all-trans-octaprenyl-diphosphate:4-hydroxybenzoate 3-octaprenyltransferase (EC 2.5.1.39), encoded by PP_5318.
- 3-Octaprenyl-4-hydroxybenzoate <-> CO2 + 2-Octaprenylphenol in the system. 3-octaprenyl-4-hydroxybenzoate carboxy-lyase (EC 4.1.1.98), encoded by PP_5213 or PP_0548.
- NADPH + Oxygen + H+ + 2-Octaprenylphenol <-> H2O + NADP+ + 2-Octaprenyl-6-hydroxyphenol in the system. rxn03394 (EC 1.14.13.-), encoded by PP_5197.
- S-Adenosyl-L-methionine + 2-Octaprenyl-6-hydroxyphenol <-> S-Adenosyl-L-homocysteine + 2-Octaprenyl-6-methoxyphenol in the system. S-adenosyl-L-methionine:3-(all-trans-octaprenyl)benzene-1,2-diol 2-O-methyltransferase (EC 2.1.1.222), encoded by PP_1765.
- S-Adenosyl-L-methionine + 2-Octaprenyl-6-methoxy-1,4-benzoquinone <-> S-Adenosyl-L-homocysteine + 2-Octaprenyl-3-methyl-6-methoxy-1,4-benzoquinone in the system. R04990 (EC 2.1.1.201), encoded by PP_5011 or PP_1987.
- S-Adenosyl-L-methionine + 2-Demethylmenaquinone <-> S-Adenosyl-L-homocysteine + Menaquinone in the system. S-adenosyl-L-methione:demethylmenaquinone methyltransferase (EC 2.1.1.163), encoded by PP_5011 or PP_1987.
- S-Adenosyl-L-methionine + 2-Octaprenyl-3-methyl-5-hydroxy-6-methoxy-1,4-benzoquinone <-> S-Adenosyl-L-homocysteine + Ubiquinone-8 in the system. 3-demethylubiquinone-9 3-o-methyltransferase (EC 2.1.1.64), encoded by PP_1765.
- S-Adenosyl-L-methionine + 2-Phytyl-1,4-naphthoquinone <-> S-Adenosyl-L-homocysteine + Phylloquinone in the system. rxn04674 (EC 2.1.1.163), encoded by PP_5011 or PP_1987.
- NADH + H+ + Phylloquinone <-> NAD+ + Phylloquinol in the system. NADH:phylloquinone oxidoreductase (EC 1.6.5.2), encoded by PP_3720 or PP_2789 or PP_1644.
- NADH + H+ + Menaquinone <-> NAD+ + Menaquinol in the system. NADH:menaquinone oxidoreductase (EC 1.6.5.2), encoded by PP_3720 or PP_2789 or PP_1644.
- NADPH + Oxygen + 2-Octaprenyl-6-methoxyphenol <-> H2O + NADP+ + 2-Octaprenyl-6-methoxy-1,4-benzoquinone in the system. rxn03396 (EC 1.14.13.-), encoded by PP_5199.
- NADPH + Oxygen + H+ + 2-Hexaprenyl-3-methyl-6-methoxy-1,4-benzoquinone <-> H2O + NADP+ + 2-Hexaprenyl-3-methyl-5-hydroxy-6-methoxy-1,4-benzoquinone in the system. rxn03392 (EC 1.14.13.-), encoded by PP_0427.

Genes: PP_4692, PP_3786, PP_0967, PP_1972, PP_3590, PP_1218, PP_5317, PP_3784, PP_3433, PP_2554, PP_3720, PP_2789, PP_1644, PP_0427, PP_5213, PP_0548, PP_5197, PP_1765, PP_5199, PP_5011, PP_1987, PP_5318